328812.0 (lanl/friendlyNets): Peptidoglycan biosynthesis
Organism: Parabacteroides goldsteinii
7 reactions and 6 genes.
The model file names no subsystems; reactions are grouped by the subsystem or pathway that their identifiers have in BiGG, VMH, KEGG or MetaCyc, so a group may be only a fragment of its pathway.

1. UDP-N-acetylmuramoyl-L-alanyl-D-glutamyl-L-lysine:alanyl-D-alanine, EC 6.3.2.10
   Ala-Ala + UDP-N-acetylmuramoyl-L-alanyl-gamma-D-glutamyl-L-lysine + ATP -> ADP + Phosphate + H+ + UDPMurAc(oyl-L-Ala-D-gamma-Glu-L-Lys-D-Ala-D-Ala)  (cytosol)
   Genes: UBD74401.1 or UBD74343.1

2. UDPMurAc(oyl-L-Ala-D-gamma-Glu-L-Lys-D-Ala-D-Ala):undecaprenyl-phosphate phospho-N-acetylmuramoyl-pentapeptide-transferase, EC 2.7.8.13
   Undecaprenylphosphate + UDPMurAc(oyl-L-Ala-D-gamma-Glu-L-Lys-D-Ala-D-Ala) <-> MurAc(oyl-L-Ala-D-gamma-Glu-L-Lys-D-Ala-D-Ala)-diphospho- undecaprenol + UMP  (cytosol)
   Genes: UBD74416.1

3. UDP-N-acetylmuramoyl-L-alanyl-gamma-D-glutamyl-meso-2,6-diaminopimeloyl-D-alanyl-D-alanine:undecaprenyl-phosphate phospho-N-acetylmuramoyl-pentapeptide-transferase, EC 2.7.8.13
   UDP-N-acetylmuramoyl-L-alanyl-D-glutamyl-6-carboxy-L-lysyl-D-alanyl- D-alanine + Undecaprenylphosphate <-> UMP + Undecaprenyl-diphospho-N-acetylmuramoyl-L-alanyl-D-glutamyl-meso-2-6-diaminopimeloyl-D-alanyl-D-alanine  (cytosol)
   Genes: UBD74416.1

4. UDP-N-acetyl-D-glucosamine:undecaprenyl-diphospho-N-acetylmuramoyl-L-alanyl-gamma-D-glutamyl-meso-2,6-diaminopimeloyl-D-alanyl-D-alanine 4-beta-N-acetylglucosaminlytransferase, EC 2.4.1.227
   UDP-N-acetylglucosamine + Undecaprenyl-diphospho-N-acetylmuramoyl-L-alanyl-D-glutamyl-meso-2-6-diaminopimeloyl-D-alanyl-D-alanine <-> UDP + Undecaprenyl-diphospho-N-acetylmuramoyl--N-acetylglucosamine-L-ala-D-glu-meso-2-6-diaminopimeloyl-D-ala-D-ala  (cytosol)
   Genes: UBD74419.1

5. UDP-N-acetyl-D-glucosamine:N-acetyl-alpha-D-muramyl(oyl-L-Ala-gamma-D-Glu-L-Lys-D-Ala-D-Ala)-diphosphoundecaprenol 4-beta-N-acetylglucosaminlytransferase, EC 2.4.1.227
   UDP-N-acetylglucosamine + MurAc(oyl-L-Ala-D-gamma-Glu-L-Lys-D-Ala-D-Ala)-diphospho- undecaprenol <-> UDP + Undecaprenyl-diphospho-N-acetylmuramoyl-(N-acetylglucosamine)-L-alanyl-gamma-D-glutamyl-L-lysyl-D-alanyl-D-alanine  (cytosol)
   Genes: UBD74419.1

6. Undecaprenyl-diphospho-N-acetylmuramoyl-(N-acetylglucosamine)-L-alanyl-gamma-D-glutamyl-L-lysyl-D-alanyl-D-alanine:ammonia ligase (ADP-forming), EC 6.3.5.-
   Undecaprenyl-diphospho-N-acetylmuramoyl-(N-acetylglucosamine)-L-alanyl-gamma-D-glutamyl-L-lysyl-D-alanyl-D-alanine + ATP + NH3 -> Undecaprenyl-diphospho-N-acetylmuramoyl-(N-acetylglucosamine)-L-alanyl-D-isoglutaminyl-L-lysyl-D-alanyl-D-alanine + ADP + Phosphate + H+  (cytosol)
   Genes: UBD75616.1

7. Undecaprenyl-diphosphate phosphohydrolase, EC 3.6.1.27
   H2O + Bactoprenyl diphosphate -> Phosphate + 2 H+ + Undecaprenylphosphate  (cytosol)
   Genes: UBD74744.1

Genes: UBD74419.1, UBD74416.1, UBD75616.1, UBD74401.1, UBD74343.1, UBD74744.1